Diaphorobacter-nitroreducens (paromita98/RECONSTRUCTION-OF-GENOME-SCALE-METABOLIC-MODEL): acrylate degradation
Organism: Diaphorobacter nitroreducens
10 reactions and 8 genes.

1. 3-Hydroxypropionyl-CoA hydro-lyase, EC 4.2.1.17
   3-Hydroxypropanoyl-CoA <=> H2O + Acrylyl-CoA  (cytosol)
   Genes: NZ_CP016278_1_3775399_3777378 or NZ_CP016278_1_683529_685577
   KEGG R03045; MetaNetX MNXR100691

2. rxn02260, EC 3.1.2.4
   H2O + 3-Hydroxypropanoyl-CoA => 2 H+ + CoA + Hydracrylic acid  (cytosol)
   Genes: NZ_CP016278_1_1649541_1648519
   KEGG R03157; MetaNetX MNXR107991

3. 3-hydroxypropanoate:NAD+ oxidoreductase, EC 1.1.1.59
   NAD + Hydracrylic acid <=> H+ + NADH + 3-Oxopropanoate  (cytosol)
   Genes: NZ_CP016278_1_2751337_2749754 or NZ_CP016278_1_2979450_2980673
   KEGG R01608; MetaNetX MNXR94902

4. 3-Oxopropanoate:NAD+ oxidoreductase (decarboxylating, CoA-acetylating), EC 1.2.1.18
   NAD + CoA + 3-Oxopropanoate => CO2 + NADH + Acetyl-CoA  (cytosol)
   Genes: NZ_CP016278_1_1112624_1114087 or NZ_CP016278_1_2094797_2096215 or NZ_CP016278_1_3296461_3295019
   KEGG R00705; MetaNetX MNXR101665

5. 3-Oxopropanoate:NADP+ oxidoreductase (decarboxylating, CoA-acetylating), EC 1.2.1.18
   NADP + CoA + 3-Oxopropanoate => CO2 + NADPH + Acetyl-CoA  (cytosol)
   Genes: NZ_CP016278_1_1112624_1114087 or NZ_CP016278_1_2094797_2096215 or NZ_CP016278_1_3296461_3295019
   KEGG R00706; MetaNetX MNXR106650

6. 3-oxopropanoate:NADP+ oxidoreductase (CoA-malonylating), EC 1.2.1.18
   NADP + CoA + 3-Oxopropanoate <=> H+ + NADPH + Malonyl-CoA  (cytosol)
   Genes: NZ_CP016278_1_1112624_1114087 or NZ_CP016278_1_2094797_2096215 or NZ_CP016278_1_3296461_3295019
   KEGG R00740; MetaNetX MNXR106663

7. rxn02261, EC 3.1.2.4
   H2O + 3-Hydroxypropanoyl-CoA => 2 H+ + CoA + Hydracrylic acid  (cytosol)
   Genes: NZ_CP016278_1_1649541_1648519
   KEGG R03158; MetaNetX MNXR94900

8. 3-Hydroxy-2-methylpropanoyl-CoA hydrolase, EC 3.1.2.4
   H2O + 3-Hydroxyisobutyryl-CoA => 2 H+ + CoA + 3-Hydroxyisobutyrate  (cytosol)
   Genes: NZ_CP016278_1_1649541_1648519
   KEGG R03352; MetaNetX MNXR108112

9. (S)-3-Hydroxyisobutyryl-CoA hydrolase, EC 3.1.2.4
   H2O + (S)-3-Hydroxyisobutyryl-CoA => H+ + CoA + 3-Hydroxyisobutyrate  (cytosol)
   Genes: NZ_CP016278_1_1649541_1648519

10. 3-Hydroxy-2-methylpropanoyl-CoA hydrolase, EC 3.1.2.4
   H2O + 3-Hydroxyisobutyryl-CoA => 2 H+ + CoA + (2R)-3-hydroxy-2-methylpropanoate  (cytosol)
   Genes: NZ_CP016278_1_1649541_1648519

Genes: NZ_CP016278_1_1112624_1114087, NZ_CP016278_1_2094797_2096215, NZ_CP016278_1_3296461_3295019, NZ_CP016278_1_2751337_2749754, NZ_CP016278_1_2979450_2980673, NZ_CP016278_1_3775399_3777378, NZ_CP016278_1_683529_685577, NZ_CP016278_1_1649541_1648519